Pathway: Two-component system - Bacillus sp. KH172YL63
KEGG pathway back02020
Organism: Bacillus sp. KH172YL63 (Prokaryotes > Bacteria > Bacilli > Bacillus)
Genes are placed on KEGG's reference pathway by orthology. The organism may not use every step.
Only part of this genome's gene assignments is listed here.
Class: Environmental Information Processing > Signal transduction

## Genes
  glnA (KH172YL63_16210): glutamine synthetase [K01915; EC 6.3.1.2]
  sigL (KH172YL63_37380): RNA polymerase sigma-54 factor [K03092]
  phoP (KH172YL63_32350): two-component system, OmpR family, alkaline phosphatase synthesis response regulator PhoP [K07658]
  spo0A (KH172YL63_28080): two-component system, response regulator, stage 0 sporulation protein A [K07699]
  resD (KH172YL63_27140): two-component system, OmpR family, response regulator ResD [K07775]
